2702.424 (emmamglass/bacterialvaginosis_interactions): Phenylalanine metabolism
Organism: Gardnerella vaginalis
8 reactions and 9 genes.
The model file names no subsystems; reactions are grouped by the subsystem or pathway that their identifiers have in BiGG, VMH, KEGG or MetaCyc, so a group may be only a fragment of its pathway.
Identifiers like gva:HMPREF0424_0254 are KEGG genes, often of other species, which seem to stand in for this genome's matching genes.

- NAD + Acetaldehyde + CoA <=> NADH + Acetyl-CoA + H+ in the cytosol. Acetaldehyde Dehydrogenase (Acetylating) (EC 1.2.1.10), encoded by gva:HMPREF0424_0254.
- 2-Phenylacetamide + H2O + H+ <=> NH3 + PACT in the cytosol. 2-phenylacetamide amidohydrolase (EC 3.5.1.4), encoded by vei:Veis_0353 or lagg:B0E33_10030.
- PACT + ATP + CoA => AMP + Phenylacetyl-CoA + PPi + 2 H+ in the cytosol. Phenylacetate-Coa Ligase (EC 6.2.1.30), encoded by dwd:DSCW_47150 or dba:Dbac_1405.
- H2O + NAD + alpha-Tolualdehyde <=> NADH + H+ + PACT in the cytosol. Phenylacetaldehyde:NAD+ oxidoreductase (EC 1.2.1.39, 1.2.1.5), no gene assigned.
- Phenylpyruvate <=> enol-Phenylpyruvate in the cytosol. Phenylpyruvate keto-enol-isomerase (EC 5.3.2.1), encoded by tee:Tel_09965.
- L-Glutamate + Phenylpyruvate <=> 2-Oxoglutarate + L-Phenylalanine in the cytosol. Phenylalanine Transaminase (EC 2.6.1.1, 2.6.1.5, 2.6.1.57), encoded by gva:HMPREF0424_1220 or gva:HMPREF0424_0235.
- (E)-Cinnamate + NADH + O2 + H+ => cis-3-(3-Carboxyethenyl)-3,5-cyclohexadiene-1,2-diol + NAD in the cytosol. trans-Cinnamate,NADH:oxygen oxidoreductase (2,3-hydroxylating) (EC 1.14.12.19), encoded by soh:D1869_14870.
- Phenylpropanoate + NADH + O2 + H+ => cis-3-(3-carboxyethyl)-3,5-cyclohexadiene-1,2-diol + NAD in the cytosol. 3-phenylpropanoate,NADH:oxygen oxidoreductase (2,3-hydroxylating) (EC 1.14.12.19), encoded by soh:D1869_14870.

Genes: gva:HMPREF0424_0254, dwd:DSCW_47150, dba:Dbac_1405, vei:Veis_0353, lagg:B0E33_10030, tee:Tel_09965, gva:HMPREF0424_1220, gva:HMPREF0424_0235, soh:D1869_14870